Styrene degradation in Salmonella enteritidis PT4 (strain P125109)
Subsystem of Path2Models BMID000000140322, a genome-scale metabolic model of Salmonella enteritidis PT4 (strain P125109). It holds 1 reaction and 1 gene.
The model assigns no subsystems; reactions are grouped by the KEGG pathway of their KEGG reaction, so a group may be only a fragment of its pathway. Arrows are two-way because the pipeline did not curate directions.

- H2O + phenylacetaldehyde + NAD(+) ⇌ 2 H(+) + NADH(2-) + phenylacetate in the intracellular. Phenylacetaldehyde:NAD+ oxidoreductase (EC 1.2.1.39, 1.2.1.5), encoded by SEN2972.